Biosynthesis of amino acids - Bacteroides caccae
KEGG pathway bcac01230
Organism: Bacteroides caccae (Prokaryotes > Bacteria > Bacteroidota > Bacteroides)
Genes are placed on KEGG's reference pathway by orthology. The organism may not use every step.
Class: Pathway map

[Valine/isoleucine biosynthesis, pyruvate => valine / 2-oxobutanoate => isoleucine (module M00019, complete in this genome)]
1) Pyruvate => (S)-2-Acetolactate. (S)-2-Acetolactate + CO2 <=> 2 Pyruvate (R00226, EC 2.2.1.6). Catalysed by acetolactate synthase I/II/III large subunit: ilvB (CGC64_18250); acetolactate synthase I/III small subunit: ilvN (CGC64_18245).
2) (S)-2-Acetolactate <=> 3-Hydroxy-3-methyl-2-oxobutanoic acid (R05071, EC 1.1.1.86). Catalysed by ketol-acid reductoisomerase: ilvC (CGC64_18235).
3) 3-Hydroxy-3-methyl-2-oxobutanoic acid => (R)-2,3-Dihydroxy-3-methylbutanoate. (R)-2,3-Dihydroxy-3-methylbutanoate + NADP+ <=> 3-Hydroxy-3-methyl-2-oxobutanoic acid + NADPH + H+ (R04440, EC 1.1.1.86). Catalysed by ketol-acid reductoisomerase: ilvC.
* Alternative to steps 2-3: (S)-2-Acetolactate => (R)-2,3-Dihydroxy-3-methylbutanoate. (R)-2,3-Dihydroxy-3-methylbutanoate + NADP+ <=> (S)-2-Acetolactate + NADPH + H+ (R04439, EC 1.1.1.86). Catalysed by ketol-acid reductoisomerase: ilvC.
4) (R)-2,3-Dihydroxy-3-methylbutanoate => 3-Methyl-2-oxobutanoic acid. (R)-2,3-Dihydroxy-3-methylbutanoate <=> 3-Methyl-2-oxobutanoic acid + H2O (R04441, EC 4.2.1.9). Catalysed by dihydroxy-acid dehydratase: CGC64_18255.
5) 3-Methyl-2-oxobutanoic acid <=> L-Valine. L-Valine + 2-Oxoglutarate <=> 3-Methyl-2-oxobutanoic acid + L-Glutamate (R01214, EC 2.6.1.42). Catalysed by branched-chain amino acid aminotransferase: CGC64_06200.
6) New starting compound: 2-Oxobutanoate => (S)-2-Aceto-2-hydroxybutanoate. Pyruvate + 2-Oxobutanoate <=> (S)-2-Aceto-2-hydroxybutanoate + CO2 (R08648, EC 2.2.1.6). Catalysed by acetolactate synthase I/II/III large subunit: ilvB; acetolactate synthase I/III small subunit: ilvN.
7) (S)-2-Aceto-2-hydroxybutanoate <=> (R)-3-Hydroxy-3-methyl-2-oxopentanoate (R05069, EC 1.1.1.86). Catalysed by ketol-acid reductoisomerase: ilvC.
8) (R)-3-Hydroxy-3-methyl-2-oxopentanoate => (R)-2,3-Dihydroxy-3-methylpentanoate. (R)-2,3-Dihydroxy-3-methylpentanoate + NADP+ <=> (R)-3-Hydroxy-3-methyl-2-oxopentanoate + NADPH + H+ (R05068, EC 1.1.1.86). Catalysed by ketol-acid reductoisomerase: ilvC.
9) (R)-2,3-Dihydroxy-3-methylpentanoate => (S)-3-Methyl-2-oxopentanoic acid. (R)-2,3-Dihydroxy-3-methylpentanoate <=> (S)-3-Methyl-2-oxopentanoic acid + H2O (R05070, EC 4.2.1.9). Catalysed by dihydroxy-acid dehydratase: CGC64_18255.
10) (S)-3-Methyl-2-oxopentanoic acid <=> L-Isoleucine. L-Isoleucine + 2-Oxoglutarate <=> (S)-3-Methyl-2-oxopentanoic acid + L-Glutamate (R02199, EC 2.6.1.42). Catalysed by branched-chain amino acid aminotransferase: CGC64_06200.

[Lysine biosynthesis, DAP aminotransferase pathway, aspartate => lysine (module M00527, complete in this genome)]
1) L-Aspartate => 4-Phospho-L-aspartate. ATP + L-Aspartate <=> ADP + 4-Phospho-L-aspartate (R00480, EC 2.7.2.4). Catalysed by aspartate kinase: CGC64_15120, CGC64_17580; bifunctional aspartokinase / homoserine dehydrogenase 1: CGC64_06545.
2) 4-Phospho-L-aspartate => L-Aspartate 4-semialdehyde. L-Aspartate 4-semialdehyde + Orthophosphate + NADP+ <=> 4-Phospho-L-aspartate + NADPH + H+ (R02291, EC 1.2.1.11). Catalysed by aspartate-semialdehyde dehydrogenase: CGC64_05210.
3) L-Aspartate 4-semialdehyde => (2S,4S)-4-Hydroxy-2,3,4,5-tetrahydrodipicolinate. L-Aspartate 4-semialdehyde + Pyruvate <=> (2S,4S)-4-Hydroxy-2,3,4,5-tetrahydrodipicolinate + H2O (R10147, EC 4.3.3.7). Catalysed by 4-hydroxy-tetrahydrodipicolinate synthase: CGC64_13730.
4) (2S,4S)-4-Hydroxy-2,3,4,5-tetrahydrodipicolinate => 2,3,4,5-Tetrahydrodipicolinate. 2,3,4,5-Tetrahydrodipicolinate + NAD+ + H2O <=> (2S,4S)-4-Hydroxy-2,3,4,5-tetrahydrodipicolinate + NADH + H+ (R04198, EC 1.17.1.8). Catalysed by 4-hydroxy-tetrahydrodipicolinate reductase: dapB (CGC64_04130). Alternatively: 2,3,4,5-Tetrahydrodipicolinate + NADP+ + H2O <=> (2S,4S)-4-Hydroxy-2,3,4,5-tetrahydrodipicolinate + NADPH + H+ (R04199, EC 1.17.1.8). Catalysed by 4-hydroxy-tetrahydrodipicolinate reductase: dapB.
5) 2,3,4,5-Tetrahydrodipicolinate => LL-2,6-Diaminoheptanedioate. LL-2,6-Diaminoheptanedioate + 2-Oxoglutarate <=> 2,3,4,5-Tetrahydrodipicolinate + L-Glutamate + H2O (R07613, EC 2.6.1.83). Catalysed by LL-diaminopimelate aminotransferase: CGC64_06380, CGC64_14330.
6) LL-2,6-Diaminoheptanedioate <=> meso-2,6-Diaminoheptanedioate (R02735, EC 5.1.1.7). Catalysed by diaminopimelate epimerase: CGC64_14325.
7) meso-2,6-Diaminoheptanedioate => L-Lysine. meso-2,6-Diaminoheptanedioate <=> L-Lysine + CO2 (R00451, EC 4.1.1.20). Catalysed by diaminopimelate decarboxylase: lysA (CGC64_15115).

[Histidine biosynthesis, PRPP => histidine (module M00026, complete in this genome)]
1) 5-Phospho-alpha-D-ribose 1-diphosphate => 1-(5-Phospho-D-ribosyl)-ATP. 1-(5-Phospho-D-ribosyl)-ATP + Diphosphate <=> ATP + 5-Phospho-alpha-D-ribose 1-diphosphate (R01071, EC 2.4.2.17). Catalysed by ATP phosphoribosyltransferase: CGC64_09915.
2) 1-(5-Phospho-D-ribosyl)-ATP => Phosphoribosyl-AMP. 1-(5-Phospho-D-ribosyl)-ATP + H2O <=> Phosphoribosyl-AMP + Diphosphate (R04035, EC 3.6.1.31). Catalysed by phosphoribosyl-AMP cyclohydrolase / phosphoribosyl-ATP pyrophosphohydrolase: CGC64_15130.
3) Phosphoribosyl-AMP => 5-(5-Phospho-D-ribosylaminoformimino)-1-(5-phosphoribosyl)-imidazole-4-carboxamide. Phosphoribosyl-AMP + H2O <=> 5-(5-Phospho-D-ribosylaminoformimino)-1-(5-phosphoribosyl)-imidazole-4-carboxamide (R04037, EC 3.5.4.19). Catalysed by phosphoribosyl-AMP cyclohydrolase / phosphoribosyl-ATP pyrophosphohydrolase: CGC64_15130.
4) 5-(5-Phospho-D-ribosylaminoformimino)-1-(5-phosphoribosyl)-imidazole-4-carboxamide <=> N-(5'-Phospho-D-1'-ribulosylformimino)-5-amino-1-(5''-phospho-D-ribosyl)-4-imidazolecarboxamide (R04640, EC 5.3.1.16). Catalysed by phosphoribosylformimino-5-aminoimidazole carboxamide ribotide isomerase: hisA (CGC64_15140).
5) N-(5'-Phospho-D-1'-ribulosylformimino)-5-amino-1-(5''-phospho-D-ribosyl)-4-imidazolecarboxamide => D-erythro-1-(Imidazol-4-yl)glycerol 3-phosphate. N-(5'-Phospho-D-1'-ribulosylformimino)-5-amino-1-(5''-phospho-D-ribosyl)-4-imidazolecarboxamide + L-Glutamine <=> D-erythro-1-(Imidazol-4-yl)glycerol 3-phosphate + 1-(5'-Phosphoribosyl)-5-amino-4-imidazolecarboxamide + L-Glutamate (R04558, EC 4.3.2.10). Catalysed by imidazole glycerol-phosphate synthase subunit HisF: CGC64_15135; imidazole glycerol-phosphate synthase subunit HisH: hisH (CGC64_15145).
6) D-erythro-1-(Imidazol-4-yl)glycerol 3-phosphate => 3-(Imidazol-4-yl)-2-oxopropyl phosphate. D-erythro-1-(Imidazol-4-yl)glycerol 3-phosphate <=> 3-(Imidazol-4-yl)-2-oxopropyl phosphate + H2O (R03457, EC 4.2.1.19). Catalysed by imidazoleglycerol-phosphate dehydratase / histidinol-phosphatase: CGC64_09930.
7) 3-(Imidazol-4-yl)-2-oxopropyl phosphate => L-Histidinol phosphate. L-Histidinol phosphate + 2-Oxoglutarate <=> 3-(Imidazol-4-yl)-2-oxopropyl phosphate + L-Glutamate (R03243, EC 2.6.1.9). Catalysed by histidinol-phosphate aminotransferase: CGC64_04410, hisC (CGC64_09925).
8) L-Histidinol phosphate => L-Histidinol. L-Histidinol phosphate + H2O <=> L-Histidinol + Orthophosphate (R03013, EC 3.1.3.15). Catalysed by imidazoleglycerol-phosphate dehydratase / histidinol-phosphatase: CGC64_09930; histidinol-phosphatase (PHP family): CGC64_07625, CGC64_15720.
9) L-Histidinol => L-Histidinal. L-Histidinol + NAD+ <=> L-Histidinal + NADH + H+ (R03012, EC 1.1.1.23). Catalysed by histidinol dehydrogenase: hisD (CGC64_09920).
10) L-Histidinal => L-Histidine. L-Histidinal + H2O + NAD+ <=> L-Histidine + NADH + H+ (R01163, EC 1.1.1.23). Catalysed by histidinol dehydrogenase: hisD.

[Tryptophan biosynthesis, chorismate => tryptophan (module M00023, complete in this genome)]
1) Chorismate => Anthranilate. Chorismate + Ammonia <=> Anthranilate + Pyruvate + H2O (R00985, EC 4.1.3.27). Catalysed by anthranilate synthase component I: CGC64_14385; anthranilate synthase component II: CGC64_14390. Alternatively: Chorismate + L-Glutamine <=> Anthranilate + Pyruvate + L-Glutamate (R00986, EC 4.1.3.27). Catalysed by anthranilate synthase component I: CGC64_14385; anthranilate synthase component II: CGC64_14390.
2) Anthranilate => N-(5-Phospho-D-ribosyl)anthranilate. N-(5-Phospho-D-ribosyl)anthranilate + Diphosphate <=> Anthranilate + 5-Phospho-alpha-D-ribose 1-diphosphate (R01073, EC 2.4.2.18). Catalysed by anthranilate phosphoribosyltransferase: trpD (CGC64_14395).
3) N-(5-Phospho-D-ribosyl)anthranilate <=> 1-(2-Carboxyphenylamino)-1-deoxy-D-ribulose 5-phosphate (R03509, EC 5.3.1.24). Catalysed by phosphoribosylanthranilate isomerase: CGC64_14405.
4) 1-(2-Carboxyphenylamino)-1-deoxy-D-ribulose 5-phosphate => Indoleglycerol phosphate. 1-(2-Carboxyphenylamino)-1-deoxy-D-ribulose 5-phosphate <=> Indoleglycerol phosphate + CO2 + H2O (R03508, EC 4.1.1.48). Catalysed by indole-3-glycerol phosphate synthase: CGC64_14400.
5) Indoleglycerol phosphate => L-Tryptophan. L-Serine + Indoleglycerol phosphate <=> L-Tryptophan + D-Glyceraldehyde 3-phosphate + H2O (R02722, EC 4.2.1.20). Catalysed by tryptophan synthase alpha chain: CGC64_14410; tryptophan synthase beta chain: trpB (CGC64_14380); tryptophan synthase beta chain: CGC64_09250.

[Glycolysis, core module involving three-carbon compounds (module M00002, complete in this genome)]
1) Glycerone phosphate <=> D-Glyceraldehyde 3-phosphate. D-Glyceraldehyde 3-phosphate <=> Glycerone phosphate (R01015, EC 5.3.1.1). Catalysed by triosephosphate isomerase (TIM): CGC64_06350.
2) D-Glyceraldehyde 3-phosphate <=> 3-Phospho-D-glyceroyl phosphate. D-Glyceraldehyde 3-phosphate + Orthophosphate + NAD+ <=> 3-Phospho-D-glyceroyl phosphate + NADH + H+ (R01061, EC 1.2.1.12). Catalysed by glyceraldehyde 3-phosphate dehydrogenase (phosphorylating): gap (CGC64_07655).
3) 3-Phospho-D-glyceroyl phosphate <=> 3-Phospho-D-glycerate. ATP + 3-Phospho-D-glycerate <=> ADP + 3-Phospho-D-glyceroyl phosphate (R01512, EC 2.7.2.3). Catalysed by phosphoglycerate kinase: pgk (CGC64_16585).
4) 3-Phospho-D-glycerate <=> 2-Phospho-D-glycerate. 2-Phospho-D-glycerate <=> 3-Phospho-D-glycerate (R01518, EC 5.4.2.11, 5.4.2.12). Catalysed by 2,3-bisphosphoglycerate-dependent phosphoglycerate mutase: gpmA (CGC64_16410); 2,3-bisphosphoglycerate-independent phosphoglycerate mutase: CGC64_04720; 2,3-bisphosphoglycerate-independent phosphoglycerate mutase: CGC64_06550.
5) 2-Phospho-D-glycerate <=> Phosphoenolpyruvate. 2-Phospho-D-glycerate <=> Phosphoenolpyruvate + H2O (R00658, EC 4.2.1.11). Catalysed by enolase 1/2/3: CGC64_08995.
6) Phosphoenolpyruvate => Pyruvate. ATP + Pyruvate <=> ADP + Phosphoenolpyruvate (R00200, EC 2.7.1.40). Catalysed by pyruvate kinase: pyk (CGC64_02635).

[Pentose phosphate pathway, non-oxidative phase, fructose-6P => ribose-5P (module M00007, complete in this genome)]
1) D-Fructose 6-phosphate + D-Glyceraldehyde 3-phosphate <=> D-Erythrose 4-phosphate + D-Xylulose 5-phosphate (R01067, EC 2.2.1.1). Catalysed by transketolase: CGC64_10315.
2) D-Erythrose 4-phosphate + D-Fructose 6-phosphate <=> Sedoheptulose 7-phosphate + D-Glyceraldehyde 3-phosphate. Sedoheptulose 7-phosphate + D-Glyceraldehyde 3-phosphate <=> D-Erythrose 4-phosphate + D-Fructose 6-phosphate (R08575, EC 2.2.1.2). Catalysed by transaldolase: fsa (CGC64_16400).
3) Sedoheptulose 7-phosphate + D-Glyceraldehyde 3-phosphate <=> D-Ribose 5-phosphate + D-Xylulose 5-phosphate (R01641, EC 2.2.1.1). Catalysed by transketolase: CGC64_10315.
4) D-Xylulose 5-phosphate <=> D-Ribulose 5-phosphate. D-Ribulose 5-phosphate <=> D-Xylulose 5-phosphate (R01529, EC 5.1.3.1). Catalysed by ribulose-phosphate 3-epimerase: rpe (CGC64_06485).
5) D-Ribulose 5-phosphate <=> D-Ribose 5-phosphate. D-Ribose 5-phosphate <=> D-Ribulose 5-phosphate (R01056, EC 5.3.1.6). Catalysed by ribose 5-phosphate isomerase B: rpiB (CGC64_10310).

[Isoleucine biosynthesis, pyruvate => 2-oxobutanoate (module M00535, complete in this genome)]
1) Pyruvate => (R)-2-Methylmalate. Acetyl-CoA + Pyruvate + H2O <=> (R)-2-Methylmalate + CoA (R07399, EC 2.3.3.21). Catalysed by (R)-citramalate synthase: CGC64_17200.
2) (R)-2-Methylmalate => 2-Methylmaleate. (R)-2-Methylmalate <=> 2-Methylmaleate + H2O (R03896, EC 4.2.1.35). Catalysed by 3-isopropylmalate/(R)-2-methylmalate dehydratase large subunit: leuC (CGC64_17210); 3-isopropylmalate/(R)-2-methylmalate dehydratase small subunit: leuD (CGC64_17205).
3) 2-Methylmaleate => D-erythro-3-Methylmalate. 2-Methylmaleate + H2O <=> D-erythro-3-Methylmalate (R03898, EC 4.2.1.35). Catalysed by 3-isopropylmalate/(R)-2-methylmalate dehydratase large subunit: leuC; 3-isopropylmalate/(R)-2-methylmalate dehydratase small subunit: leuD.
4) D-erythro-3-Methylmalate => 2-Oxobutanoate. 2-Oxobutanoate + CO2 + NADH + H+ <=> D-erythro-3-Methylmalate + NAD+ (R00994, EC 1.1.1.85). Catalysed by 3-isopropylmalate dehydrogenase: leuB (CGC64_18740).

[Serine biosynthesis, glycerate-3P => serine (module M00020, complete in this genome)]
1) 3-Phospho-D-glycerate <=> 3-Phosphonooxypyruvate. 3-Phospho-D-glycerate + NAD+ <=> 3-Phosphonooxypyruvate + NADH + H+ (R01513, EC 1.1.1.95). Catalysed by D-3-phosphoglycerate dehydrogenase / 2-oxoglutarate reductase: CGC64_11640.
2) 3-Phosphonooxypyruvate <=> O-Phospho-L-serine. O-Phospho-L-serine + 2-Oxoglutarate <=> 3-Phosphonooxypyruvate + L-Glutamate (R04173, EC 2.6.1.52). Catalysed by phosphoserine aminotransferase: CGC64_11635.
3) O-Phospho-L-serine => L-Serine. O-Phospho-L-serine + H2O <=> L-Serine + Orthophosphate (R00582, EC 3.1.3.3). Catalysed by phosphoserine phosphatase: serB (CGC64_13460).

[Citrate cycle, first carbon oxidation, oxaloacetate => 2-oxoglutarate (module M00010, complete in this genome)]
1) Oxaloacetate + Acetyl-CoA => Citrate. Citrate + CoA <=> Acetyl-CoA + H2O + Oxaloacetate (R00351, EC 2.3.3.1). Catalysed by citrate synthase: CGC64_18215.
2) Citrate => Isocitrate. Citrate <=> cis-Aconitate + H2O (R01325, EC 4.2.1.3). Catalysed by aconitate hydratase: CGC64_18225. Then: Isocitrate <=> cis-Aconitate + H2O (R01900, EC 4.2.1.3). Catalysed by aconitate hydratase: CGC64_18225. Alternatively: Citrate <=> Isocitrate (R01324, EC 4.2.1.3). Catalysed by aconitate hydratase: CGC64_18225.
3) Isocitrate => 2-Oxoglutarate. Isocitrate + NADP+ <=> Oxalosuccinate + NADPH + H+ (R01899, EC 1.1.1.42). Catalysed by isocitrate dehydrogenase: CGC64_18220. Then: Oxalosuccinate <=> 2-Oxoglutarate + CO2 (R00268, EC 1.1.1.42). Catalysed by isocitrate dehydrogenase: CGC64_18220. Alternatively: Isocitrate + NADP+ <=> 2-Oxoglutarate + CO2 + NADPH + H+ (R00267, EC 1.1.1.42). Catalysed by isocitrate dehydrogenase: CGC64_18220.

[Proline biosynthesis, glutamate => proline (module M00015, complete in this genome)]
1) L-Glutamate => L-Glutamyl 5-phosphate. ATP + L-Glutamate <=> ADP + L-Glutamyl 5-phosphate (R00239, EC 2.7.2.11). Catalysed by glutamate 5-kinase: proB (CGC64_05475).
2) L-Glutamyl 5-phosphate => L-Glutamate 5-semialdehyde. L-Glutamate 5-semialdehyde + Orthophosphate + NADP+ <=> L-Glutamyl 5-phosphate + NADPH + H+ (R03313, EC 1.2.1.41). Catalysed by glutamate-5-semialdehyde dehydrogenase: CGC64_05470.
3) L-Glutamate 5-semialdehyde => (S)-1-Pyrroline-5-carboxylate. L-Glutamate 5-semialdehyde <=> (S)-1-Pyrroline-5-carboxylate + H2O (R03314). Non-enzymatic.
4) (S)-1-Pyrroline-5-carboxylate => L-Proline. L-Proline + NADP+ <=> (S)-1-Pyrroline-5-carboxylate + NADPH + H+ (R01251, EC 1.5.1.2). Catalysed by pyrroline-5-carboxylate reductase: proC (CGC64_05685).

[Cysteine biosynthesis, serine => cysteine (module M00021, complete in this genome)]
1) L-Serine => O-Acetyl-L-serine. L-Serine + Acetyl-CoA <=> O-Acetyl-L-serine + CoA (R00586, EC 2.3.1.30). Catalysed by serine O-acetyltransferase: CGC64_03890, CGC64_13020.
2) O-Acetyl-L-serine + Hydrogen sulfide => L-Cysteine. O-Acetyl-L-serine + Hydrogen sulfide <=> L-Cysteine + Acetate (R00897, EC 2.5.1.47). Catalysed by cysteine synthase: cysK (CGC64_03230), cysK (CGC64_17175).

[Methionine biosynthesis, aspartate => homoserine => methionine (module M00017, partly present)]
1) L-Aspartate => 4-Phospho-L-aspartate. Reaction R00480 (CGC64_15120, CGC64_17580, CGC64_06545), as in step 1 of module M00527.
2) 4-Phospho-L-aspartate => L-Aspartate 4-semialdehyde. Reaction R02291 (CGC64_05210), as in step 2 of module M00527.
3) L-Aspartate 4-semialdehyde => L-Homoserine. L-Homoserine + NAD+ <=> L-Aspartate 4-semialdehyde + NADH + H+ (R01773, EC 1.1.1.3). Catalysed by bifunctional aspartokinase / homoserine dehydrogenase 1: CGC64_06545. Alternatively: L-Homoserine + NADP+ <=> L-Aspartate 4-semialdehyde + NADPH + H+ (R01775, EC 1.1.1.3). Catalysed by bifunctional aspartokinase / homoserine dehydrogenase 1: CGC64_06545.
4) L-Homoserine => O-Succinyl-L-homoserine. Succinyl-CoA + L-Homoserine <=> CoA + O-Succinyl-L-homoserine (R01777, EC 2.3.1.46). Catalysed by homoserine O-succinyltransferase/O-acetyltransferase: CGC64_00860.
5) O-Succinyl-L-homoserine => L-Cystathionine. Reaction R03260. No gene is listed for this step.
6) From the product of step 3: L-Homoserine => O-Phospho-L-homoserine. Reaction R01771. No gene is listed for this step.
7) O-Phospho-L-homoserine => L-Cystathionine. Reaction R13363. No gene is listed for this step.
8) L-Cystathionine => L-Homocysteine. L-Cystathionine + H2O <=> L-Homocysteine + Ammonia + Pyruvate (R01286, EC 4.4.1.13). Catalysed by cysteine-S-conjugate beta-lyase: CGC64_07165, CGC64_15285.
9) L-Homocysteine => L-Methionine. 5-Methyltetrahydrofolate + L-Homocysteine <=> Tetrahydrofolate + L-Methionine (R00946, EC 2.1.1.13). Catalysed by 5-methyltetrahydrofolate--homocysteine methyltransferase: metH (CGC64_09775).

[Arginine biosynthesis, glutamate => acetylcitrulline => arginine (module M00845, partly present)]
1) L-Glutamate => N-Acetyl-L-glutamate. Reaction R00259. No gene is listed for this step.
2) N-Acetyl-L-glutamate => N-Acetyl-L-glutamate 5-phosphate. ATP + N-Acetyl-L-glutamate <=> ADP + N-Acetyl-L-glutamate 5-phosphate (R02649, EC 2.7.2.8). Catalysed by acetylglutamate kinase: argB (CGC64_04585).
3) N-Acetyl-L-glutamate 5-phosphate => N-Acetyl-L-glutamate 5-semialdehyde. N-Acetyl-L-glutamate 5-semialdehyde + Orthophosphate + NADP+ <=> N-Acetyl-L-glutamate 5-phosphate + NADPH + H+ (R03443, EC 1.2.1.38). Catalysed by N-acetyl-gamma-glutamyl-phosphate reductase: CGC64_05695.
4) N-Acetyl-L-glutamate 5-semialdehyde => N-Acetylornithine. N-Acetylornithine + 2-Oxoglutarate <=> N-Acetyl-L-glutamate 5-semialdehyde + L-Glutamate (R02283, EC 2.6.1.11). Catalysed by acetylornithine/N-succinyldiaminopimelate aminotransferase: CGC64_05690.
5) N-Acetylornithine + Carbamoyl phosphate => N-Acetyl-L-citrulline. Reaction R07245. No gene is listed for this step.
6) N-Acetyl-L-citrulline => L-Citrulline. N-Acetyl-L-citrulline + H2O <=> Acetate + L-Citrulline (R09107, EC 3.5.1.16). Catalysed by acetylornithine deacetylase: CGC64_05005.
7) L-Citrulline + L-Aspartate => N-(L-Arginino)succinate. ATP + L-Citrulline + L-Aspartate <=> AMP + Diphosphate + N-(L-Arginino)succinate (R01954, EC 6.3.4.5). Catalysed by argininosuccinate synthase: CGC64_05700.
8) N-(L-Arginino)succinate => L-Arginine + Fumarate. N-(L-Arginino)succinate <=> Fumarate + L-Arginine (R01086, EC 4.3.2.1). Catalysed by argininosuccinate lyase: argH (CGC64_05540).

[Shikimate pathway, phosphoenolpyruvate + erythrose-4P => chorismate (module M00022, partly present)]
1) Phosphoenolpyruvate + D-Erythrose 4-phosphate => 2-Dehydro-3-deoxy-D-arabino-heptonate 7-phosphate. Reaction R01826. No gene is listed for this step.
2) 2-Dehydro-3-deoxy-D-arabino-heptonate 7-phosphate => 3-Dehydroquinate. 2-Dehydro-3-deoxy-D-arabino-heptonate 7-phosphate <=> 3-Dehydroquinate + Orthophosphate (R03083, EC 4.2.3.4). Catalysed by 3-dehydroquinate synthase: aroB (CGC64_06700).
3) 3-Dehydroquinate => 3-Dehydroshikimate. 3-Dehydroquinate <=> 3-Dehydroshikimate + H2O (R03084, EC 4.2.1.10). Catalysed by 3-dehydroquinate dehydratase II: aroQ (CGC64_02640).
4) 3-Dehydroshikimate => Shikimate. Reaction R02413. No gene is listed for this step.
5) Shikimate => Shikimate 3-phosphate. ATP + Shikimate <=> ADP + Shikimate 3-phosphate (R02412, EC 2.7.1.71). Catalysed by shikimate kinase: CGC64_04560.
6) Shikimate 3-phosphate => 5-O-(1-Carboxyvinyl)-3-phosphoshikimate. Phosphoenolpyruvate + Shikimate 3-phosphate <=> Orthophosphate + 5-O-(1-Carboxyvinyl)-3-phosphoshikimate (R03460, EC 2.5.1.19). Catalysed by 3-phosphoshikimate 1-carboxyvinyltransferase: aroA (CGC64_00185).
7) 5-O-(1-Carboxyvinyl)-3-phosphoshikimate => Chorismate. 5-O-(1-Carboxyvinyl)-3-phosphoshikimate <=> Chorismate + Orthophosphate (R01714, EC 4.2.3.5). Catalysed by chorismate synthase: CGC64_18290.

[Phenylalanine biosynthesis, chorismate => phenylpyruvate => phenylalanine (module M00024, partly present)]
1) Chorismate <=> Prephenate (R01715, EC 5.4.99.5). Catalysed by chorismate mutase: CGC64_06375.
2) Prephenate => Phenylpyruvate. Prephenate <=> Phenylpyruvate + H2O + CO2 (R01373, EC 4.2.1.51). Catalysed by prephenate dehydratase: CGC64_06385.
3) Phenylpyruvate => L-Phenylalanine. L-Phenylalanine + 2-Oxoglutarate <=> Phenylpyruvate + L-Glutamate (R00694, EC 2.6.1.1, 2.6.1.9). Catalysed by aspartate aminotransferase: CGC64_00870, CGC64_15705; histidinol-phosphate aminotransferase: CGC64_04410, hisC.

[Formaldehyde assimilation, ribulose monophosphate pathway (module M00345, partly present)]
1) D-Ribulose 5-phosphate + Formaldehyde <=> D-arabino-Hex-3-ulose 6-phosphate. Reaction R05338. No gene is listed for this step.
2) D-arabino-Hex-3-ulose 6-phosphate <=> D-Fructose 6-phosphate. Reaction R05339. No gene is listed for this step.
3) D-Fructose 6-phosphate <=> D-Fructose 1,6-bisphosphate. ATP + D-Fructose 6-phosphate <=> ADP + D-Fructose 1,6-bisphosphate (R00756, EC 2.7.1.11). Catalysed by 6-phosphofructokinase 1: pfkA (CGC64_18180); ATP-dependent phosphofructokinase / diphosphate-dependent phosphofructokinase: CGC64_04325.
4) D-Fructose 1,6-bisphosphate <=> D-Glyceraldehyde 3-phosphate. D-Fructose 1,6-bisphosphate <=> Glycerone phosphate + D-Glyceraldehyde 3-phosphate (R01068, EC 4.1.2.13). Catalysed by fructose-bisphosphate aldolase, class II: fba (CGC64_16680); fructose-bisphosphate aldolase, class I: CGC64_16405.

[Further reactions]
* N-Succinyl-2-L-amino-6-oxoheptanedioate => N-Succinyl-LL-2,6-diaminoheptanedioate. N-Succinyl-LL-2,6-diaminoheptanedioate + 2-Oxoglutarate <=> N-Succinyl-2-L-amino-6-oxoheptanedioate + L-Glutamate (R04475, EC 2.6.1.17). Catalysed by acetylornithine/N-succinyldiaminopimelate aminotransferase: CGC64_05690.
* L-2-Amino-6-oxoheptanedioate => meso-2,6-Diaminoheptanedioate. meso-2,6-Diaminoheptanedioate + NADP+ + H2O <=> L-2-Amino-6-oxoheptanedioate + Ammonia + NADPH + H+ (R02755, EC 1.4.1.16). Catalysed by diaminopimelate dehydrogenase: CGC64_17795.
* L-Methionine => S-Adenosyl-L-methionine. Orthophosphate + Diphosphate + S-Adenosyl-L-methionine <=> ATP + L-Methionine + H2O (R00177, EC 2.5.1.6). Catalysed by S-adenosylmethionine synthetase: CGC64_03690.
* S-Adenosyl-L-homocysteine => S-Ribosyl-L-homocysteine. S-Adenosyl-L-homocysteine + H2O <=> S-Ribosyl-L-homocysteine + Adenine (R00194, EC 3.2.2.9). Catalysed by adenosylhomocysteine nucleosidase: CGC64_08475.
* N-Acetylornithine => L-Ornithine. N-Acetylornithine + H2O <=> Acetate + L-Ornithine (R00669, EC 3.5.1.16). Catalysed by acetylornithine deacetylase: CGC64_05005.
* O-Phospho-L-homoserine => L-Threonine. O-Phospho-L-homoserine + H2O <=> L-Threonine + Orthophosphate (R01466, EC 4.2.3.1). Catalysed by threonine synthase: CGC64_06555.
* 3-(4-Hydroxyphenyl)pyruvate => L-Tyrosine. L-Tyrosine + 2-Oxoglutarate <=> 3-(4-Hydroxyphenyl)pyruvate + L-Glutamate (R00734, EC 2.6.1.1, 2.6.1.9). Catalysed by aspartate aminotransferase: CGC64_00870, CGC64_15705; histidinol-phosphate aminotransferase: CGC64_04410, hisC.
* L-Arogenate => L-Phenylalanine. L-Arogenate <=> L-Phenylalanine + H2O + CO2 (R00691, EC 4.2.1.51). Catalysed by prephenate dehydratase: CGC64_06385.
* D-Ribose 5-phosphate => 5-Phospho-alpha-D-ribose 1-diphosphate. ATP + D-Ribose 5-phosphate <=> AMP + 5-Phospho-alpha-D-ribose 1-diphosphate (R01049, EC 2.7.6.1). Catalysed by ribose-phosphate pyrophosphokinase: CGC64_13150.
* Pyruvate => Oxaloacetate. ATP + Pyruvate + HCO3- <=> ADP + Orthophosphate + Oxaloacetate (R00344, EC 6.4.1.1). Catalysed by pyruvate carboxylase subunit B: CGC64_16720.
* 3-Methyl-2-oxobutanoic acid => alpha-Isopropylmalate. alpha-Isopropylmalate + CoA <=> Acetyl-CoA + 3-Methyl-2-oxobutanoic acid + H2O (R01213, EC 2.3.3.13). Catalysed by 2-isopropylmalate synthase: CGC64_17215.
* alpha-Isopropylmalate => (2R,3S)-3-Isopropylmalate. (2R,3S)-3-Isopropylmalate <=> alpha-Isopropylmalate (R10170, EC 4.2.1.33). Catalysed by 3-isopropylmalate/(R)-2-methylmalate dehydratase large subunit: leuC; 3-isopropylmalate/(R)-2-methylmalate dehydratase small subunit: leuD.
* (2R,3S)-3-Isopropylmalate => 4-Methyl-2-oxopentanoate. (2R,3S)-3-Isopropylmalate + NAD+ <=> 4-Methyl-2-oxopentanoate + CO2 + NADH + H+ (R10052, EC 1.1.1.85). Catalysed by 3-isopropylmalate dehydrogenase: leuB.
* L-Aspartate <=> Oxaloacetate. L-Aspartate + 2-Oxoglutarate <=> Oxaloacetate + L-Glutamate (R00355, EC 2.6.1.1). Catalysed by aspartate aminotransferase: CGC64_00870, CGC64_15705.
* L-Aspartate => L-Alanine. L-Aspartate <=> L-Alanine + CO2 (R00397, EC 4.1.1.12). Catalysed by aspartate 4-decarboxylase: aspD (CGC64_12685).
* L-Aspartate => L-Asparagine. ATP + L-Aspartate + Ammonia <=> AMP + Diphosphate + L-Asparagine (R00483, EC 6.3.1.1). Catalysed by aspartate--ammonia ligase: CGC64_18670.
* L-Aspartate => L-Asparagine. ATP + L-Aspartate + L-Glutamine + H2O <=> AMP + Diphosphate + L-Asparagine + L-Glutamate (R00578, EC 6.3.5.4). Catalysed by asparagine synthase (glutamine-hydrolysing): asnB (CGC64_14305).
* L-Glutamate => L-Glutamine. ATP + L-Glutamate + Ammonia <=> ADP + Orthophosphate + L-Glutamine (R00253, EC 6.3.1.2). Catalysed by glutamine synthetase: CGC64_07995, CGC64_13255, CGC64_14340.
* L-Glutamine => L-Glutamate. 2 L-Glutamate + NADP+ <=> L-Glutamine + 2-Oxoglutarate + NADPH + H+ (R00114, EC 1.4.1.13). Catalysed by glutamate synthase (NADPH) large chain: CGC64_14295; glutamate synthase (NADPH) small chain: gltA (CGC64_07765), CGC64_14300.
* L-Threonine <=> Glycine. L-Threonine <=> Glycine + Acetaldehyde (R00751, EC 4.1.2.48). Catalysed by threonine aldolase: CGC64_17030.
* Glycine <=> L-Serine. 5,10-Methylenetetrahydrofolate + Glycine + H2O <=> Tetrahydrofolate + L-Serine (R00945, EC 2.1.2.1). Catalysed by glycine hydroxymethyltransferase: glyA (CGC64_12700).
* L-Serine => Pyruvate. L-Serine <=> Pyruvate + Ammonia (R00220, EC 4.3.1.17). Catalysed by L-serine dehydratase: CGC64_09325.
* (S)-1-Pyrroline-5-carboxylate => L-Proline. L-Proline + NAD+ <=> (S)-1-Pyrroline-5-carboxylate + NADH + H+ (R01248, EC 1.5.1.2). Catalysed by pyrroline-5-carboxylate reductase: proC.
* O-Phospho-L-serine => L-Cysteine. O-Phospho-L-serine + Hydrogen sulfide <=> L-Cysteine + Orthophosphate (R07274, EC 2.5.1.47). Catalysed by cysteine synthase: cysK.
* L-Histidinol => L-Histidine. L-Histidinol + 2 NAD+ + H2O <=> L-Histidine + 2 NADH + 2 H+ (R01158, EC 1.1.1.23). Catalysed by histidinol dehydrogenase: hisD.
* L-Leucine <=> 4-Methyl-2-oxopentanoate. L-Leucine + 2-Oxoglutarate <=> 4-Methyl-2-oxopentanoate + L-Glutamate (R01090, EC 2.6.1.42). Catalysed by branched-chain amino acid aminotransferase: CGC64_06200.

[Modules complete in this genome]
* Lysine biosynthesis, DAP dehydrogenase pathway, aspartate => lysine (M00526)
* Lysine biosynthesis, DAP aminotransferase pathway, aspartate => lysine (M00527)
* Valine/isoleucine biosynthesis, pyruvate => valine / 2-oxobutanoate => isoleucine (M00019)
* Serine biosynthesis, glycerate-3P => serine (M00020)
* Cysteine biosynthesis, serine => cysteine (M00021)
* Tryptophan biosynthesis, chorismate => tryptophan (M00023)
* Histidine biosynthesis, PRPP => histidine (M00026)
* Citrate cycle, first carbon oxidation, oxaloacetate => 2-oxoglutarate (M00010)
* Glycolysis, core module involving three-carbon compounds (M00002)
* PRPP biosynthesis, ribose-5P => PRPP (M00005)
* Pentose phosphate pathway, non-oxidative phase, fructose-6P => ribose-5P (M00007)
* Proline biosynthesis, glutamate => proline (M00015)
* Isoleucine biosynthesis, pyruvate => 2-oxobutanoate (M00535)
* Leucine biosynthesis, 2-oxoisovalerate => 2-oxoisocaproate (M00432)
